Cardiolipin Biosynthesis CL(i-14:0/16:0/18:0/22:0) (SMP0687190)

Organism: Rattus norvegicus
Category: Metabolite Pathway / Metabolic
Propagated by homology from SMP0235684

Summary:
Cardiolipin (CL) is an important component of the inner mitochondrial membrane where it constitutes about 20% of the total lipid composition. It is essential for the optimal function of numerous enzymes that are involved in mitochondrial energy metabolism (Wikipedia). Cardiolipin biosynthesis occurs mainly in the mitochondria, but there also exists an alternative synthesis route for CDP-diacylglycerol that takes place in the endoplasmic reticulum. This second route may supplement this pathway. All membrane-localized enzymes are coloured dark green in the image. First, dihydroxyacetone phosphate (or glycerone phosphate) from glycolysis is used by the cytosolic enzyme glycerol-3-phosphate dehydrogenase [NAD(+)] to synthesize sn-glycerol 3-phosphate. Second, the mitochondrial outer membrane enzyme glycerol-3-phosphate acyltransferase esterifies an acyl-group to the sn-1 position of sn-glycerol 3-phosphate to form 1-acyl-sn-glycerol 3-phosphate (lysophosphatidic acid or LPA). Third, the enzyme 1-acyl-sn-glycerol-3-phosphate acyltransferase converts LPA into phosphatidic acid (PA or 1,2-diacyl-sn-glycerol 3-phosphate) by esterifying an acyl-group to the sn-2 position of the glycerol backbone. PA is then transferred to the inner mitochondrial membrane to continue cardiolipin synthesis. Fourth, magnesium-dependent phosphatidate cytidylyltransferase catalyzes the conversion of PA into CDP-diacylglycerol. Fifth, CDP-diacylglycerol--glycerol-3-phosphate 3-phosphatidyltransferase synthesizes phosphatidylglycerophosphate (PGP). Sixth, phosphatidylglycerophosphatase and protein-tyrosine phosphatase dephosphorylates PGP to form phosphatidylglycerol (PG). Last, cardiolipin synthase catalyzes the synthesis of cardiolipin by transferring a phosphatidyl group from a second CDP-diacylglycerol to PG. It requires a divalent metal cation cofactor.

References:
PMID 15057822, PMID 22673903, PMID 15489334, PMID 15632090